Reactions with no subsystem in Lactobacillus helveticus DPC 4571
Subsystem of AGORA 1.03 Lactobacillus helveticus DPC 4571, a genome-scale metabolic model of Lactobacillus helveticus DPC 4571. It holds 2 reactions and 8 genes.

1. ATP synthase (four protons for one ATP) (ATPS4)
   ADP [cytosol] + 4 H+ [extracellular space] + phosphate [cytosol] => ATP [cytosol] + H2O [cytosol] + 3 H+ [cytosol]
   Genes: 405566.17.peg.854 and 405566.17.peg.856 and 405566.17.peg.855 and 405566.17.peg.859 and 405566.17.peg.858 and 405566.17.peg.857 and 405566.17.peg.853 and 405566.17.peg.860

2. biomass205
   0.0079397 10-Formyltetrahydrofolate + 0.0079397 2-Demethylmenaquinone 8 + 0.0079397 5-Methyltetrahydrofolate + 0.0079397 acyl carrier protein + 0.0018061 Peptidoglycan polymer (n subunits) + 0.0079397 Adenosylcobalamin + 0.0018061 Anteisoheptadecanoyllipoteichoic acid (n=24), linked, unsubstituted + 0.0018061 Anteisoheptadecanoyllipoteichoic acid (n=24), linked, N-acetyl-D-glucosamine + 0.0018061 Anteisoheptadecanoyllipoteichoic acid (n=24), linked, D-alanine substituted + 0.0018061 Anteisoheptadecanoyllipoteichoic acid (n=24), linked, glucose substituted + 0.26756 L-alanine + 0.0079397 S-Adenosyl-L-methionine + 0.1934 L-argininium(1+) + 0.14833 L-asparagine + 0.14833 L-aspartate(1-) + 41.2914 ATP + 0.0079397 calcium(2+) + 0.0079397 Chloride + 0.0085871 cardiolipin (tetraoctadecanoyl, n-C18:0) + 0.0085871 cardiolipin (14-methyl-hexadecanoyl, anteiso-C17) + 0.0085871 cardiolipin (15-methyl-hexadecanoyl, iso-C17) + 0.0079397 CoA + 0.0079397 Co2+ + 0.026124 CTP + 0.0079397 Cu2+ + 0.056954 L-cysteine + 0.013437 dATP + 0.013437 dCTP + 0.013437 dGTP + DNA replication + 0.013437 dTTP + 0.0079397 FAD + 0.0079397 Fe2+ + 0.0079397 Fe3+ + 0.26101 L-glutamine + 0.26101 L-glutamate(1-) + 0.40933 Glycine + 0.0018061 glycerol teichoic acid (n=45), linked, unsubstituted + 0.0018061 glycerol teichoic acid (n=45), linked, D-ala substituted + 0.0018061 glycerol teichoic acid (n=45), linked, glucose substituted + 0.0079397 Reduced glutathione + 0.042403 GTP + 37.16 H2O + 0.081948 L-histidine + 0.0018061 Isoheptadecanoyllipoteichoic acid (n=24), linked, unsubstituted + 0.0018061 Isoheptadecanoyllipoteichoic acid (n=24), linked, N-acetyl-D-glucosamine + 0.0018061 Isoheptadecanoyllipoteichoic acid (n=24), linked, D-alanine substituted + 0.0018061 Isoheptadecanoyllipoteichoic acid (n=24), linked, glucose substituted + 0.27043 L-isoleucine + 0.0079397 potassium + 0.34746 L-leucine + 0.3237 L-lysinium(1+) + 0.1135 L-methionine + 0.0079397 magnesium + 0.0079397 Mn2+ + 0.0079397 Menaquinone 8 + 0.0079397 NAD+ + 0.0079397 NADP+ + 0.0085871 phosphatidylethanolamine (dioctadecanoyl, n-C18:0) + 0.0085871 Phosphatidylethanolamine (14-methyl-hexadecanoyl, anteiso-C17) + 0.0085871 Phosphatidylethanolamine (15-methyl-hexadecanoyl, iso-C17) + 0.0085871 Phosphatidylglycerol (dioctadecanoyl, n-C18:0) + 0.0085871 Phosphatidylglycerol (14-methyl-hexadecanoyl, anteiso-C17) + 0.0085871 Phosphatidylglycerol (15-methyl-hexadecanoyl, iso-C17) + 0.17619 L-phenylalanine + 0.0079397 Protoheme + 0.16103 L-proline + Protein biosynthesis + 0.0079397 Putrescine + 0.0079397 Pyridoxal 5-phosphate + 0.0079397 Ubiquinone-8 + 0.0079397 Riboflavin + RNA transcription + 0.21675 L-serine + 0.0079397 Siroheme + 0.0079397 sulfate + 0.0079397 Spermidine + 0.0018061 Stearoyllipoteichoic acid (n=24), linked, unsubstituted + 0.0018061 Stearoyllipoteichoic acid (n=24), linked, N-acetyl-D-glucosamine + 0.0018061 Stearoyllipoteichoic acid (n=24), linked, D-alanine substituted + 0.0018061 Stearoyllipoteichoic acid (n=24), linked, glucose substituted + 0.0018061 minor teichoic acid (acetylgalactosamine glucose phosphate, n=30) + 0.0079397 5,6,7,8-Tetrahydrofolate + 0.0079397 Thiamine diphosphate + 0.18684 L-threonine + 0.054496 L-tryptophan + 0.11104 L-tyrosine + 0.0018061 Undecaprenyl diphosphate + 0.028225 UTP + 0.30772 L-valine + 0.0079397 Zinc => 0.0072242 Peptidoglycan polymer (n-1 subunits) + 41.257 ADP + 0.0079397 apoprotein + Produced biomass + 0.0079397 Cobinamide + 0.0079397 5,6-Dimethylbenzimidazole + 41.257 H+ + 41.2491 phosphate + 0.18489 Diphosphate  (cytosol)

Genes: 405566.17.peg.854, 405566.17.peg.856, 405566.17.peg.855, 405566.17.peg.859, 405566.17.peg.858, 405566.17.peg.857, 405566.17.peg.853, 405566.17.peg.860